Streptomycin biosynthesis in Alistipes shahii (metagenomic species pangenome msp_0196)
Subsystem of Gut microbiome atlas model msp_0196, a genome-scale metabolic model of Alistipes shahii (metagenomic species pangenome msp_0196). It holds 7 reactions.
The model file names no subsystems; reactions are grouped by the subsystem or pathway that their identifiers have in BiGG, VMH, KEGG or MetaCyc, so a group may be only a fragment of its pathway.

reaction | equation | compartment | EC | gene rule | PMID
rxn00216: ATP:D-glucose 6-phosphotransferase | ATP + D-Glucose → ADP + D-glucose-6-phosphate | cytosol | 2.7.1.1, 2.7.1.2 | - | -
rxn00879: myo-Inositol:NAD+ 2-oxidoreductase | NADH + H+ + 2-Inosose → NAD + L-Inositol | cytosol | 1.1.1.18 | - | -
rxn00883: 1D-myo-Inositol 3-phosphate phosphahydrolase | H2O + Inositol 3-phosphate → Phosphate + H+ + L-Inositol | cytosol | 3.1.3.25 | - | -
rxn01675: dTTP:alpha-D-glucose-1-phosphate thymidylyltransferase | Glucose-1-phosphate + TTP ⇌ PPi + dTDPglucose | cytosol | 2.7.7.24, 2.7.7.33 | - | -
rxn01997: dTDPglucose 4,6-hydro-lyase | dTDPglucose → H2O + dTDP-4-oxo-6-deoxy-D-glucose | cytosol | 4.2.1.46 | - | -
rxn02000: dTDP-4-dehydro-6-deoxy-D-glucose 3,5-epimerase | dTDP-4-oxo-6-deoxy-D-glucose ⇌ dTDP-4-oxo-L-rhamnose | cytosol | 5.1.3.13 | - | -
rxn02003: dTDP-6-deoxy-L-mannose:NADP+ 4-oxidoreductase | NADPH + H+ + dTDP-4-oxo-L-rhamnose → NADP + dTDP-rhamnose | cytosol | 1.1.1.133 | - | -